# Cardiolipin Biosynthesis CL(i-14:0/17:0/i-17:0/23:0) (SMP0317575)

Organism: Mus musculus
Category: Metabolite Pathway / Metabolic

## Summary
Cardiolipin (CL) is an important component of the inner mitochondrial membrane where it constitutes about 20% of the total lipid composition. It is essential for the optimal function of numerous enzymes that are involved in mitochondrial energy metabolism (Wikipedia). Cardiolipin biosynthesis occurs mainly in the mitochondria, but there also exists an alternative synthesis route for CDP-diacylglycerol that takes place in the endoplasmic reticulum. This second route may supplement this pathway. All membrane-localized enzymes are coloured dark green in the image. First, dihydroxyacetone phosphate (or glycerone phosphate) from glycolysis is used by the cytosolic enzyme glycerol-3-phosphate dehydrogenase [NAD(+)] to synthesize sn-glycerol 3-phosphate. Second, the mitochondrial outer membrane enzyme glycerol-3-phosphate acyltransferase esterifies an acyl-group to the sn-1 position of sn-glycerol 3-phosphate to form 1-acyl-sn-glycerol 3-phosphate (lysophosphatidic acid or LPA). Third, the enzyme 1-acyl-sn-glycerol-3-phosphate acyltransferase converts LPA into phosphatidic acid (PA or 1,2-diacyl-sn-glycerol 3-phosphate) by esterifying an acyl-group to the sn-2 position of the glycerol backbone. PA is then transferred to the inner mitochondrial membrane to continue cardiolipin synthesis. Fourth, magnesium-dependent phosphatidate cytidylyltransferase catalyzes the conversion of PA into CDP-diacylglycerol. Fifth, CDP-diacylglycerol--glycerol-3-phosphate 3-phosphatidyltransferase synthesizes phosphatidylglycerophosphate (PGP). Sixth, phosphatidylglycerophosphatase and protein-tyrosine phosphatase dephosphorylates PGP to form phosphatidylglycerol (PG). Last, cardiolipin synthase catalyzes the synthesis of cardiolipin by transferring a phosphatidyl group from a second CDP-diacylglycerol to PG. It requires a divalent metal cation cofactor.

## References
PMID 3027100, PMID 3755721, PMID 3015943, PMID 1721057, PMID 16682971, PMID 16141072